One subsystem of AGORA2 Escherichia coli MP021017 12, a genome-scale metabolic model of Escherichia coli MP021017 12, version 2.01: 28 reactions and 58 genes.

1. D-Fructose 2-phosphate phosphatase
   beta-D-Fructose 2-phosphate + H2O <=> D-Fructose + H+ + phosphate  (cytosol)
   Genes: WP_001301338.1

2. Hexokinase (D-Fructose:ATP), EC 2.7.1.1, 2.7.1.4
   ATP + D-Fructose => ADP + D-Fructose 6-phosphate + H+  (cytosol)

3. ADP:D-fructose-6-phosphate 1-phosphotransferase
   ADP + D-Fructose 6-phosphate <=> AMP + D-Fructose 1,6-bisphosphate + H+  (cytosol)
   Genes: ECMP02101712_RS04690 or WP_000621656.1 or WP_001300603.1

4. mannitol-1-phosphate 5-dehydrogenase, EC 1.1.1.17
   D-Mannitol 1-phosphate + NAD+ <=> D-Fructose 6-phosphate + H+ + NADH  (cytosol)
   Genes: (WP_071598061.1 or WP_071528521.1 or WP_014640693.1 or WP_000645420.1 or WP_071597286.1 or WP_071525045.1 or WP_071524622.1 or ECMP02101712_RS05550 or WP_071524870.1 or WP_071597133.1) or (WP_071525045.1 or WP_071597286.1 or WP_000645420.1 or WP_014640693.1 or ECMP02101712_RS05550 or WP_071524870.1 or WP_071597133.1 or WP_071524622.1 or WP_071528521.1 or WP_071598061.1)

5. Mannose-6-Phosphate Isomerase, EC 5.3.1.8
   D-Mannose 6-phosphate <=> D-Fructose 6-phosphate  (cytosol)
   Genes: WP_001409884.1 or ECMP02101712_RS15260 or ECMP02101712_RS13195

6. sorbitol-6-phosphate dehydrogenase, EC 1.1.1.140
   NAD+ + D-Sorbitol 6-phosphate <=> D-Fructose 6-phosphate + H+ + NADH  (cytosol)
   Genes: ECMP02101712_RS10215 or ECMP02101712_RS10215

7. Ketohexokinase, EC 2.7.1.3
   ATP + D-Fructose => ADP + D-Fructose 1-phosphate + H+  (cytosol)
   Genes: ECMP02101712_RS03620

8. D-Fructose 1-Phosphate D-Glyceraldehyde-3-Phosphate-Lyase, EC 4.1.2.13
   D-Fructose 1-phosphate <=> Dihydroxyacetone phosphate + D-Glyceraldehyde  (cytosol)
   Genes: (ECMP02101712_RS09120 or ECMP02101712_RS27340) or WP_000440781.1

9. L-fuculose 1-phosphate aldolase, EC 4.1.2.17
   L-Fuculose 1-phosphate <=> Dihydroxyacetone phosphate + (S)-lactaldehyde  (cytosol)
   Genes: ECMP02101712_RS09700 or ECMP02101712_RS07860

10. Rhamnulose-1-phosphate aldolase, EC 4.1.2.19
   L-Rhamnulose 1-phosphate <=> Dihydroxyacetone phosphate + (S)-lactaldehyde  (cytosol)
   Genes: WP_001411949.1 or ECMP02101712_RS04005

11. Triokinase, EC 2.7.1.28
   ATP + D-Glyceraldehyde => ADP + Glyceraldehyde 3-phosphate + H+  (cytosol)
   Genes: ECMP02101712_RS20710 or WP_000706344.1

12. D-mannitol dehydrogenase, EC 1.1.1.67, 1.1.1.11
   D-Mannitol + NAD+ <=> D-Fructose + H+ + NADH  (cytosol)
   Genes: ECMP02101712_RS13020 or WP_001005232.1

13. xylose isomerase, EC 5.3.1.5
   D-glucose <=> D-Fructose  (cytosol)
   Genes: (ECMP02101712_RS05740 or WP_001149592.1) or (ECMP02101712_RS03380 or WP_000789986.1)

14. ATP:erythritol 4-phosphotransferase
   ATP + Erythritol <=> ADP + D-Erythritol 4-phosphate  (cytosol)
   Genes: WP_000136788.1 or ECMP02101712_RS03880

15. Fructose-2, 6-Bisphosphate 2-Phosphatase, EC 3.1.3.46
   beta-D-fructofuranose 2,6-bisphosphate(4-) + H2O => D-Fructose 6-phosphate + phosphate  (cytosol)
   Genes: ECMP02101712_RS20845

16. L-fucose isomerase, EC 5.3.1.25
   L-fucose <=> L-fuculose  (cytosol)
   Genes: WP_000724153.1 or ECMP02101712_RS09690

17. L-fuculokinase, EC 2.7.1.51
   ATP + L-fuculose => ADP + L-Fuculose 1-phosphate + H+  (cytosol)
   Genes: ECMP02101712_RS09685 or WP_001685426.1

18. Fucokinase, EC 2.7.1.52
   ATP + L-fucose => ADP + L-Fucose 1-phosphate + H+  (cytosol)
   Genes: ECMP02101712_RS12645 or WP_000091263.1

19. Hexokinase (D-Mannose:ATP), EC 2.7.1.1, 2.7.1.7
   ATP + D-Mannose => ADP + H+ + D-Mannose 6-phosphate  (cytosol)

20. Phosphomannomutase, EC 5.4.2.8
   D-Mannose 1-phosphate <=> D-Mannose 6-phosphate  (cytosol)
   Genes: ECMP02101712_RS13200

21. Mannose-1-Phosphate Guanylyltransferase (GDP), EC 2.7.7.22
   GDP + H+ + D-Mannose 1-phosphate => GDP-alpha-D-mannose(2-) + phosphate  (cytosol)
   Genes: ECMP02101712_RS13195 or ECMP02101712_RS13195

22. GDP-D-Mannose Dehydratase, EC 4.2.1.47
   GDP-alpha-D-mannose(2-) => GDP-4-dehydro-6-deoxy-alpha-D-mannose(2-) + H2O  (cytosol)
   Genes: ECMP02101712_RS13175 or WP_000048190.1

23. GDP-L-Fucose Synthase, EC 1.1.1.271
   GDP-4-dehydro-6-deoxy-alpha-D-mannose(2-) + H+ + NADPH => GDP-L-fucose(2-) + NADP+  (cytosol)
   Genes: ECMP02101712_RS13180

24. Alpha-galactosidase (EC 3.2.1.22)
   H2O + mannotriose (beta-1,4) <=> D-Galactose + Melibiose  (cytosol)
   Genes: WP_000433621.1 or ECMP02101712_RS02935 or ECMP02101712_RS00895

25. mannitol 1 phosphatase
   H2O + D-Mannitol 1-phosphate => D-Mannitol + phosphate  (cytosol)
   Genes: ECMP02101712_RS18435

26. L-rhamnose isomerase, EC 5.3.1.14
   L-Rhamnose <=> L-Rhamnulose  (cytosol)
   Genes: (ECMP02101712_RS04000 or WP_000211496.1) or (WP_000211496.1 or ECMP02101712_RS04000)

27. rhamnulokinase, EC 2.7.1.5
   ATP + L-Rhamnulose => ADP + H+ + L-Rhamnulose 1-phosphate  (cytosol)
   Genes: WP_000144074.1 or ECMP02101712_RS03995

28. salicylaldehyde:NAD+ oxidoreductase
   H2O + NAD+ + Salicylaldehyde <=> 2 H+ + NADH + Salicylic acid, o-Hydroxybenzoic acid  (cytosol)
   Genes: WP_001410637.1 or ECMP02101712_RS06385 or WP_000799956.1

Subsystem: Fructose and mannose metabolism